Lysine degradation in Haemophilus parasuis serovar 5 (strain SH0165)
Subsystem of Path2Models BMID000000140613, a genome-scale metabolic model of Haemophilus parasuis serovar 5 (strain SH0165). It holds 8 reactions and 5 genes.
The model assigns no subsystems; reactions are grouped by the KEGG pathway of their KEGG reaction, so a group may be only a fragment of its pathway. Arrows are two-way because the pipeline did not curate directions.

- H(+) + NADH(2-) + acetoacetyl-CoA(4-) ⇌ (S)-3-hydroxybutanoyl-CoA(4-) + NAD(+) in the intracellular. (S)-3-Hydroxybutanoyl-CoA:NAD+ oxidoreductase (EC 1.1.1.157, 1.1.1.211, 1.1.1.35), encoded by HAPS_0676.
- H2O + crotonoyl-CoA(4-) ⇌ (S)-3-hydroxybutanoyl-CoA(4-) in the intracellular. (S)-3-Hydroxybutanoyl-CoA hydro-lyase (EC 4.2.1.-, 4.2.1.116, 4.2.1.17, 4.2.1.55), encoded by HAPS_0676 or MetaCyc_GH24_909_MONOMER.
- H(+) + NADH(2-) + NH4(+) + (5S)-5-amino-3-oxohexanoic acid zwitterion ⇌ (3S,5S)-3,5-diammoniohexanoate + H2O + NAD(+) in the intracellular. L-erythro-3,5-diaminohexanoate:NAD+ oxidoreductase (deaminating) (EC 1.4.1.11, 1.4.1.-), no gene assigned.
- (3S)-3,6-diammoniohexanoate ⇌ (3S,5S)-3,5-diammoniohexanoate in the intracellular. (3S)-3,6-Diaminohexanoate 5,6-aminomutase (EC 5.4.3.3), no gene assigned.
- 2 H(+) + 2-oxoadipate(2-) + Enzyme N6-(lipoyl)lysine ⇌ CO(2) + [Dihydrolipoyllysine-residue succinyltransferase] S-glutaryldihydrolipoyllysine in the intracellular. 2-Oxoadipate:lipoamde 2-oxidoreductase(decarboxylating and acceptor-succinylating) (EC 1.2.4.2), encoded by HAPS_0653.
- dihydrolipoylprotein + glutaryl-CoA(5-) ⇌ CoA + [Dihydrolipoyllysine-residue succinyltransferase] S-glutaryldihydrolipoyllysine in the intracellular. Glutaryl-CoA:dihydrolipoamide S-succinyltransferase (EC 2.3.1.61), encoded by HAPS_0655.
- NH4(+) + crotonoyl-CoA(4-) ⇌ L-3-aminobutanoyl-CoA(3-) in the intracellular. L-3-Aminobutyryl-CoA ammonia-lyase (EC 4.3.1.14), no gene assigned.
- L-lysinium(1+) ⇌ (3S)-3,6-diammoniohexanoate in the intracellular. L-Lysine 2,3-aminomutase (EC 5.4.3.2), encoded by MetaCyc_GH24_173_MONOMER.

Genes: HAPS_0676, MetaCyc_GH24_909_MONOMER, HAPS_0653, HAPS_0655, MetaCyc_GH24_173_MONOMER